Exchange and demand reactions in Escherichia coli (genome 562.19193)
Subsystem of BiGGr 562_19193, a genome-scale metabolic model of Escherichia coli (genome 562.19193). It holds 337 reactions.

Boundary reactions, extracellular space, both ways: hydrogenphosphate; carbon dioxide; iron(3+); hydron; manganese(2+); iron(2+); D-glucopyranose; zinc(2+); magnesium(2+); cob(I)alamin(1-); calcium(2+); nickel(2+); copper(2+); selenate; cobalt(2+); water; molybdate; sulfate; ammonium; potassium(1+); sodium(1+); chloride; dioxygen; tungstate; selenite(2-).
Boundary reactions, extracellular space, leaves the system: L-methionine; L-methionine (S)-S-oxide; N-acetyl-D-glucosamine; cellobiose; (R)-carnitine; hypoxanthine; L-isoleucine zwitterion; choline; (S)-lactate; L-leucine zwitterion; D-gluconate; nitrate; L-ornithinium(1+); L-glutamine; L-proline; glycerol; D-mannopyranose; adenine; gamma-aminobutyric acid; acetate; 2-oxoglutarate(2-); L-alanine; L-argininium(1+); L-aspartate(1-); pyruvate; succinate(2-); thymidine; D-ribofuranose; L-tyrosine; cytidine; 2'-deoxycytidine; fumarate(2-); D-glucitol; L-glutamate(1-); guanine; biotinate; 1,4-butanediammonium; spermidine(3+); thymine; xanthosine; 1-(5-hydroxy-2-oxo-2,3-dihydroimidazol-4-yl)urea; uracil; L-valine zwitterion; 7H-xanthine; 2'-deoxyguanosine; aldehydo-L-arabinose; beta-D-fructofuranose; alpha-D-galactose; D-xylopyranose; 2'-deoxyuridine; formate; glycine; dihydrogen; L-lysinium(1+); L-serine; thiamine(1+); L-tryptophan zwitterion; 2'-deoxyinosine; FMN; glutathione disulfide(2-); trimethylamine N-oxide; acetaldehyde; melibiose; sucrose; alpha,alpha-trehalose; palmitoleate; (R)-lactate; myristoleate; hydrogen sulfide; glutathionate(1-); meso-2,6-diaminopimelic acid dizwitterion; N-acetyl-beta-neuraminate; adenosine 5'-monophosphate(2-); dihydroxyacetone; alpha-L-fucose; D-Methionine; L-tartrate(2-); taurine; Maltopentaose; D-glyceraldehyde; D-glucopyranuronate; NMN(-); carbamimidic acid; beta-D-fructofuranose 6-phosphate(2-); L-rhamnopyranose; tetradecanoate; glycolate; D-glucopyranose 6-phosphate(2-); 2-dehydro-3-deoxy-D-gluconate; S-methyl-L-methionine; galactarate(2-); L-idonate; 3H-indole; trans-3-coumarate; acetoacetate; N-acetyl-D-mannosamine; aldehydo-D-galacturonate; adenosine; inosine; sn-glycerol 3-phosphate(2-); butyrate; lactose; octadecanoate; nicotinate; 2'-deoxyadenosine; D-serine; alpha-D-glucosamine 6-phosphate(1-); cadaverine(2+); oleate; cyanate; D-galactonate; glycine betaine; sulfite; L-ascorbic acid; beta-alanine; agmatinium(2+); myo-inositol hexakisphosphate(12-); hydrogenphosphite; hexanoate; L-lyxopyranose; N-Acetylmuramate; decanoate; aldehydo-D-allose; octanoate; 4-(trimethylammonio)butanoate; L-xylulose; GDP(3-); GTP(4-); trimethylammonium; D-fructofuranuronate; Maltotriose; cobinamide; Aerobactin; Coprogen; methane; cobamamide; propionate; nitric oxide; Flavin adenine dinucleotide oxidized; methanol; Fe(III)dicitrate; Fe(III)hydroxamate; Ferrichrome; Fe-enterobactin; Generic ferrioxamine-Fe-III; 3'-AMP(2-); guanosine 3'-monophosphate(2-); 3'-UMP(2-); D-glycerate; (enterobacterial common antigen)x4 core oligosaccharide lipid A.
Boundary reactions, extracellular space, leaves the system: (R)-malate(2-); mercury(2+); ferroheme b(2-); methanesulfonate; 2',3'-cyclic AMP(1-); 2',3'-cyclic GMP(1-); 2',3'-cyclic UMP(1-); sulfonatoacetate; butane-1-sulfonate; ethanesulfonate; tyraminium; IMP(2-); Fe(III)hydoxamate, unloaded; 2,3-diaminopropionate; cadmium(2+); enterobactin; Ferrichrome minus Fe(III); L-cysteinylglycine zwitterion; N,N'-diacetylchitobiose; guanosine 5'-monophosphate(2-); hydrogen peroxide; uridine 5'-monophosphate(2-); pyridoxaminium(1+); fructosyllysine(1+); Phosphoethanolamine KDO(2)-lipid (A); Hepta-acylated core oligosaccharide lipid A (E. coli); ethanolaminium(1+); hexadecanoate; D-glucarate(2-); D-alanine; D-mannitol; maltose; (R)-pantothenate; L-asparagine; citrate(3-); (S)-malate(2-); nitrite; 2-ammonio-2-deoxy-D-glucopyranose; myo-inositol; L-phenylalanine zwitterion; L-threonine zwitterion; uridine; dodecanoate; D-ribofuranose 5-phosphate(2-); glycerol 2-phosphate(2-); Hepta-acylated KDO(2)-lipid (A); cytidine 5'-monophosphate(2-); Maltohexaose; cytosine; ethanol; glycerophosphatidylethanolamine; phenylacetaldehyde; L-histidine zwitterion; dimethyl sulfoxide; (S)-propane-1,2-diol; 3-phenylpropionate; N-acetyl-alpha-D-glucosamine 1-phosphate(2-); galactitol; 1-phosphonato-alpha-D-glucuronate(3-); O-phosphonato-L-threonine(2-); formaldehyde; pyridoxine; N-acetyl-alpha-D-galactosamine; sulfur dioxide; dimethyl sulfide; N-acetyl-alpha-D-galactosamine 1-phosphate(2-); hydrogen cyanide; O(4)-phosphonatotyrosine(2-); UDP-N-acetyl-alpha-D-glucosamine(2-); UDP-N-acetyl-alpha-D-galactosamine(2-); UDP-alpha-D-glucose(2-); UDP-alpha-D-galactose(2-); UDP-alpha-D-glucuronate(3-); 1,4-alpha-D-glucan; O-phosphonato-L-serine(2-); 5'-xanthylate(2-); 2'-deoxyadenosine 5'-monophosphate(2-); 2'-deoxyinosine 5'-phosphate(2-); isethionate; arsenite(3-); thiocyanate; Ferric 2,3-dihydroxybenzoylserine; Ferroxamine minus Fe(3); choline alfoscerate; sn-glycero-3-phosphoglycerol(1-); 1-(sn-glycero-3-O-phosphonato)-1D-myo-inositol; sn-glycero-3-phosphoserine(1-); 2-phenylethanaminium; 3,4-dihydroxyphenylacetaldehyde; L-cysteine zwitterion; guanosine; orotate; 2-(alpha-D-mannosyl)-D-glycerate; L-methionine (R)-S-oxide; 2'-deoxyguanosine 5'-monophosphate(2-); (4-hydroxyphenyl)acetaldehyde; 3-(3-hydroxyphenyl)propanoate; alpha-D-mannose 6-phosphate(2-); Thiosulfate; dinitrogen oxide; Maltotetraose; D-alanyl-D-alanine zwitterion; dTMP(2-); (R)-lipoic acid; pyridoxal; D-glucopyranose 1-phosphate(2-); L-prolinylglycine zwitterion; beta-D-galactose; dUMP(2-); (R)-propane-1,2-diol; superoxide; alpha-D-galactose 1-phosphate(2-); 2'-deoxycytosine 5'-monophosphate(2-); 2',3'-cyclic CMP(1-); 3'-CMP(2-); 7H-purine-2,6,8-triol; shikimate; Coprogen unloaded (no Fe(III)); silver(1+); D-cysteine zwitterion; O-acetyl-L-serine; copper(1+); aerobactinate(3-); dopaminium(1+); D-tartrate(2-); L-galactonate; L-homoserine; (S)-carnitine; L-alanine-D-glutamate-meso-2,6-diaminoheptanedioate-D-alanine; 5-dehydro-D-gluconate; L-alanine-D-glutamate-meso-2,6-diaminoheptanedioate; psicosyllysine(1+); N-Acetyl-D-glucosamine(anhydrous)N-Acetylmuramic acid; propanal; L-alanyl-D-glutamate(1-); S-methyl-5-thio-D-ribofuranose; L-alanyl-L-glutamate(1-); tetracycline zwitterion; minocycline zwitterion; hydroquinone O-beta-D-glucopyranoside; D-xylonate; (2R,4S)-2-methyltetrahydrofuran-2,3,3,4-tetrol; doxorubicin; 3-sulfopropanediol(1-); caesium(1+); Fusidic acid; methylphosphonate(1-); chloramphenicol; novobiocin; 2-deoxy-D-glucopyranose.
Boundary reactions, extracellular space, leaves the system: 6-sulfo-alpha-D-quinovose(1-); N-(4-aminobenzoyl)-L-glutamate; rifampicin; 1-O-methyl-Beta-D-glucuronate; (-)-quinic acid; 3-hydroxypropionate.
Boundary reactions, cytosol, leaves the system: S-adenosyl-4-methylthio-2-oxobutanoate; 5-deoxy-D-ribose; oxamate; ammonioacetaldehyde; p-cresol; (2R,4S)-2-methyltetrahydrofuran-2,3,3,4-tetrol.